One subsystem of output_orthofinder_from_IAI1 (PaulineGHG/aucomana), a genome-scale metabolic model of an organism or community that the file does not name: 5 reactions and 5 genes.

reaction | equation | compartment | EC | gene rule | PMID
altronate oxidoreductase, NAD-dependent | NAD+ + D-altronate <=> H+ + NADH + D-tagaturonate | cytosol | - | SF1572 | -
uronate isomerase | aldehydo-D-galacturonate <=> D-tagaturonate | cytosol | - | SF3132 | -
altronate hydrolase | D-altronate => H2O + 2-dehydro-3-deoxy-D-gluconate | cytosol | - | SF3131 | -
ketodeoxygluconokinase | 2-dehydro-3-deoxy-D-gluconate + ATP => H+ + 2-dehydro-3-deoxy-D-gluconate 6-phosphate + ADP | cytosol | - | SF3557 | -
multifunctional 2-keto-3-deoxygluconate 6-phosphate aldolase and 2-keto-4-hydroxyglutarate aldolase and oxaloacetate decarboxylase | 2-dehydro-3-deoxy-D-gluconate 6-phosphate => pyruvate + D-glyceraldehyde 3-phosphate | cytosol | - | SF1860 | -

Subsystem: D-galacturonate degradation I